One subsystem of Path2Models BMID000000142413, a genome-scale metabolic model of Corynebacterium pseudotuberculosis CIP 52.97: 2 reactions and 1 gene.
The model assigns no subsystems; reactions are grouped by the KEGG pathway of their KEGG reaction, so a group may be only a fragment of its pathway. Arrows are two-way because the pipeline did not curate directions.

1. retinol:NAD+ oxidoreductase, EC 1.1.1.1, 1.1.1.105
   H(+) + NADH(2-) + retinal <=> all-trans-retinol + NAD(+)  (intracellular)
   Genes: CpCIP5297_1918
   KEGG R02124

2. retinol: NADP+ oxidoreductase, EC 1.1.1.-, 1.1.1.105, 1.1.1.300
   H(+) + retinal + NADPH <=> all-trans-retinol + NADP(+)  (intracellular)
   Genes: CpCIP5297_1918
   KEGG R08379

Subsystem: Retinol metabolism